One subsystem of MGYG000308428.gff (ParkinsonLab/ChickenGIT_modeling), a genome-scale metabolic model of an organism or community that the file does not name: 3 reactions and 1 gene.

1. L-2-Aminoadipate-6-semialdehyde:NAD(P)+ 6-oxidoreductase, EC 1.2.1.31
   PPi + alpha-Aminoadipoyl-C6-AMP => ATP + L-2-Aminoadipate  (cytosol)
   Genes: MGYG000308428_3_7316_4788

2. L-2-Aminoadipate-6-semialdehyde:NAD+ 6-oxidoreductase, EC 1.2.1.31
   H2O + NAD + 2-Aminoadipate 6-semialdehyde <=> 2 H+ + NADH + L-2-Aminoadipate  (cytosol)
   Genes: MGYG000308428_3_7316_4788

3. L-2-Aminoadipate-6-semialdehyde:NADP+ 6-oxidoreductase, EC 1.2.1.31
   H2O + NADP + 2-Aminoadipate 6-semialdehyde <=> 2 H+ + NADPH + L-2-Aminoadipate  (cytosol)
   Genes: MGYG000308428_3_7316_4788

Subsystem: L-lysine degradation V